2015_07_20_model (marichards/methanococcus): Methanofuran Biosynthesis
Organism: an organism or community that the file does not name
7 reactions and 2 genes.

1. L-Tyrosine carboxylase (rxn00529_c0), EC 4.1.1.25, 4.1.1.28
   H + L-Tyrosine → CO2 + Tyramine  (cytosol)
   Genes: mmp0131

2. Tyramine-glutamate ligase (MfnD)
   ATP + L-Glutamate + Tyramine → H + Phosphate + ADP + gamma-Glutamyl-tyramine  (cytosol)

3. 5-(aminomethyl)-3-furanmethanol-pyrophosphate condensation (F1PPc)
   gamma-Glutamyl-tyramine + 5-(aminomethyl)-3-furanmethanol-pyrophosphate → PPi + 4((4-(2-aminoethyl)phenoxy)methyl)-2-furanmethanamine  (cytosol)

4. Methanofuran synthase (MFs)
   3 L-Glutamate + H2 + 4((4-(2-aminoethyl)phenoxy)methyl)-2-furanmethanamine → 2 H2O + 2 NH3 + Methanofuran  (cytosol)

5. Tyramine-glutamate ligase (MfnB)
   Glycerone-phosphate + Glyceraldehyde3-phosphate → H + 2 H2O + Phosphate + 4-(hydroxymethyl)-2-furancarboxaldehyde-phosphate  (cytosol)
   Genes: mmp0708

6. 4-HCF-P:alanine aminotransferase (MfnC)
   L-Alanine + 4-(hydroxymethyl)-2-furancarboxaldehyde-phosphate → Pyruvate + 5-(aminomethyl)-3-furanmethanol-phosphate  (cytosol)

7. 5-(aminomethyl)-3-furanmethanol-phosphate phosphorylase (F1Pp)
   ATP + 5-(aminomethyl)-3-furanmethanol-phosphate → ADP + 5-(aminomethyl)-3-furanmethanol-pyrophosphate  (cytosol)